One subsystem of AGORA2 Salmonella enterica subsp enterica serovar Enteritidis str 2010 1237, a genome-scale metabolic model of Salmonella enterica subsp enterica serovar Enteritidis str 2010 1237, version 2.01: 3 reactions and 2 genes.

1. 6, 7-Dihydropteridine Reductase, EC 1.5.1.34
   6,7-dihydrobiopterin + H+ + NADH => NAD+ + 5,6,7,8-tetrahydrobiopterin  (cytosol)
   Genes: YOU_RS0100830

2. GTP Cyclohydrolase I, EC 3.5.4.16
   GTP + H2O => 7,8-dihydroneopterin 3-triphosphate(4-) + Formate + H+  (cytosol)
   Genes: 1179780.3.2867_1.peg

3. NADPH:6, 7-Dihydropteridine Oxidoreductase Ec:1.5.1.34
   6,7-dihydrobiopterin + H+ + NADPH => NADP+ + 5,6,7,8-tetrahydrobiopterin  (cytosol)
   Genes: YOU_RS0100830

Subsystem: Tetrahydrobiopterin metabolism